# De Novo Triacylglycerol Biosynthesis TG(i-22:0/12:0/15:0) (SMP0107783, PW108824)

Organism: Rattus norvegicus
Category: Metabolic

## Description
A triglyceride (TG, triacylglycerol, TAG, or triacylglyceride) is an ester derived from glycerol and three fatty acids. Triglycerides are the main constituents of body fat in humans and other animals, as well as vegetable fat. They are also present in the blood to enable the bidirectional transference of adipose fat and blood glucose from the liver, and are a major component of human skin oils (Wikipedia). De novo biosynthesis of triglycerides is also known as the phosphatidic acid pathway, and it is mainly associated with the liver and adipose tissue. All membrane-localized enzymes are coloured dark green in the image. First, dihydroxyacetone phosphate (or glycerone phosphate) from glycolysis is used by the cytosolic enzyme glycerol-3-phosphate dehydrogenase [NAD(+)] to synthesize sn-glycerol 3-phosphate. Second, the mitochondrial outer membrane enzyme glycerol-3-phosphate acyltransferase esterifies an acyl-group to the sn-1 position of sn-glycerol 3-phosphate to form 1-acyl-sn-glycerol 3-phosphate (lysophosphatidic acid or LPA). The next three steps are localized to the endoplasmic reticulum membrane. The enzyme 1-acyl-sn-glycerol-3-phosphate acyltransferase converts LPA into phosphatidic acid (1,2-diacyl-sn-glycerol 3-phosphate) by esterifying an acyl-group to the sn-2 position of the glycerol backbone. Next, magnesium-dependent phosphatidate phosphatase catalyzes the conversion of phosphatidic acid into diacylglycerol. Last, the enzyme diacylglycerol O-acyltransferase synthesizes triacylglycerol from diacylglycerol and a fatty acyl-CoA.

## Reactions
1. NADH + Dihydroxyacetone phosphate + Hydrogen Ion => NAD + Glycerol 3-phosphate; catalysed by Glycerol-3-phosphate dehydrogenase [NAD(+)], cytoplasmic (Gpd1l)
2. Isodocosanoyl-CoA + Glycerol 3-phosphate => Coenzyme A + LPA(i-22:0/0:0); catalysed by Glycerol-3-phosphate acyltransferase 2, mitochondrial (Gpat2)
3. Transport: LPA(i-22:0/0:0) [Mitochondrial Outer Membrane] => LPA(i-22:0/0:0) [Endoplasmic Reticulum Membrane]
4. LPA(i-22:0/0:0) + Lauroyl-CoA => Coenzyme A + PA(i-22:0/12:0); catalysed by 1-acylglycerol-3-phosphate O-acyltransferase 1
5. Water + PA(i-22:0/12:0) => DG(i-22:0/12:0/0:0) + Phosphate; catalysed by Lipin 2
6. Pentadecanoyl-CoA + DG(i-22:0/12:0/0:0) => Coenzyme A + TG(i-22:0/12:0/15:0); catalysed by Diacylglycerol O-acyltransferase (Dgat1)

## Linked pathways
Glycolysis via Dihydroxyacetone phosphate

## Proteins
Glycerol-3-phosphate dehydrogenase [NAD(+)] (Gpd1l, D3ZAP9); Glycerol-3-phosphate acyltransferase 2, mitochondrial (Gpat2, D3ZI76); 1-acylglycerol-3-phosphate O-acyltransferase 1; Lipin 2; Diacylglycerol O-acyltransferase 1 (Dgat1, Q9ERM3)

## Metabolites
Coenzyme A; DG(i-22:0/12:0/0:0); Dihydroxyacetone phosphate; Glycerol 3-phosphate; Hydrogen Ion; Isodocosanoyl-CoA; LPA(i-22:0/0:0); Lauroyl-CoA; NAD; NADH; PA(i-22:0/12:0); Pentadecanoyl-CoA; Phosphate; TG(i-22:0/12:0/15:0); Water